4-nitrophenol degradation I in an organism or community that the file does not name
Subsystem of Caccovivens_sp944383685_corn_gapFilled_adapted (ParkinsonLab/Chicken_microbiome), a genome-scale metabolic model of an organism or community that the file does not name. It holds 4 reactions and 2 genes.

reaction | equation | compartment | EC | gene rule | PMID
rxn03551_c0: 4-Hydroxymuconic-semialdehyde:NAD+ oxidoreductase | H2O + NAD + 4-Hydroxymuconic semialdehyde => 2 H+ + NADH + Maleylacetate | cytosol | 1.2.1.61 | k141_49_1966_512 | -
rxn02141_c0: 3-oxoadipate:NAD+ oxidoreductase | H+ + NADH + Maleylacetate => NAD + 3-Oxoadipate | cytosol | 1.3.1.32 | k141_49_1966_542 | -
rxn02142_c0: 3-oxoadipate:NADP+ oxidoreductase | H+ + NADPH + Maleylacetate => NADP + 3-Oxoadipate | cytosol | 1.3.1.32 | k141_49_1966_542 | -
rxn16086_c0: maleylacetate reductase | H+ + NADH + 5-Methylmaleylacetate => NAD + 2-Methyl-3-oxoadipate | cytosol | 1.3.1.32 | k141_49_1966_542 | -